Pathway: Degradation of aromatic compounds - Bacillus inaquosorum
KEGG pathway biq01220
Organism: Bacillus inaquosorum (Prokaryotes > Bacteria > Bacilli > Bacillus)
The steps and any description are KEGG's general ones. This genome's genes are matched to them by orthology.
Class: Pathway map

Microorganisms are known to be capable of degrading diverse chemical substances including man-made chemicals in the environment that are mostly aromatic compounds. This diagram illustrates combination patterns of reaction modules for biodegradation of aromatic compounds, consisting of three main types of ring dihydroxylation modules, followed by meta- or ortho-cleavage modules, together with an optional preprocessing module for converting methyl group to carboxyl group on the aromatic ring.

Reactions:
* Catechol => 2-Hydroxymuconate semialdehyde. Catechol + Oxygen <=> 2-Hydroxymuconate semialdehyde (R00816, EC 1.13.11.2). Catalysed by catechol 2,3-dioxygenase: AN935_04275.
* 2-Hydroxymuconate <=> gamma-Oxalocrotonate (R03966, EC 5.3.2.6). Catalysed by 4-oxalocrotonate tautomerase: AN935_19005.
* 4-Methylcatechol => 2-Hydroxy-5-methyl-cis,cis-muconic semialdehyde. 4-Methylcatechol + Oxygen <=> 2-Hydroxy-5-methyl-cis,cis-muconic semialdehyde (R05295, EC 1.13.11.2). Catalysed by catechol 2,3-dioxygenase: AN935_04275.
* 2-Hydroxy-5-methyl-cis,cis-muconate <=> 2-Oxo-5-methyl-cis-muconate (R05389, EC 5.3.2.6). Catalysed by 4-oxalocrotonate tautomerase: AN935_19005.
* 2-Carboxy-2,5-dihydro-5-oxofuran-2-acetate => 2-Oxo-2,3-dihydrofuran-5-acetate. 2-Carboxy-2,5-dihydro-5-oxofuran-2-acetate <=> 2-Oxo-2,3-dihydrofuran-5-acetate + CO2 (R03470, EC 4.1.1.44). Catalysed by 4-carboxymuconolactone decarboxylase: AN935_13180, AN935_19470.
* 2,3-Dihydroxytoluene => 2-Hydroxy-6-keto-2,4-heptadienoate. 2,3-Dihydroxytoluene + Oxygen <=> 2-Hydroxy-6-keto-2,4-heptadienoate (R04089, EC 1.13.11.2). Catalysed by catechol 2,3-dioxygenase: AN935_04275.
* Phenol => 4-Hydroxybenzoate. 4-Hydroxybenzoate <=> Phenol + CO2 (R01238, EC 4.1.1.61). Catalysed by vanillate/4-hydroxybenzoate decarboxylase subunit C: AN935_01880; flavin prenyltransferase: AN935_01875; vanillate/4-hydroxybenzoate decarboxylase subunit D: AN935_01885.
* 4-Hydroxyphenylacetate => 3,4-Dihydroxyphenylacetate. 4-Hydroxyphenylacetate + Oxygen + NADH + H+ <=> 3,4-Dihydroxyphenylacetate + NAD+ + H2O (R02698, EC 1.14.14.9). Catalysed by 4-hydroxyphenylacetate 3-monooxygenase: AN935_09720.
* 3-Vinylcatechol => 2-Hydroxy-6-oxoocta-2,4,7-trienoate. 3-Vinylcatechol + Oxygen <=> 2-Hydroxy-6-oxoocta-2,4,7-trienoate (R05404, EC 1.13.11.2). Catalysed by catechol 2,3-dioxygenase: AN935_04275.
* 1-Hydroxymethylnaphthalene => 1-Naphthaldehyde. 1-Hydroxymethylnaphthalene + NAD+ <=> 1-Naphthaldehyde + NADH + H+ (R06917, EC 1.1.1.1). Catalysed by S-(hydroxymethyl)glutathione dehydrogenase / alcohol dehydrogenase: AN935_13140.
* (2-Naphthyl)methanol => 2-Naphthaldehyde. (2-Naphthyl)methanol + NAD+ <=> 2-Naphthaldehyde + NADH + H+ (R06927, EC 1.1.1.1). Catalysed by S-(hydroxymethyl)glutathione dehydrogenase / alcohol dehydrogenase: AN935_13140.
